One subsystem of Nocardioides sp. T5 (Dengtongchu/Genome-metabolic-model), a genome-scale metabolic model of Nocardioides sp. T5: 57 reactions and 22 genes.
The model file names no subsystems; reactions are grouped by the subsystem or pathway that their identifiers have in BiGG, VMH, KEGG or MetaCyc, so a group may be only a fragment of its pathway.

1. Acyl-CoA dehydrogenase (octadecanoyl-CoA)
   FAD + Stearoyl-CoA (n-C18:0CoA) <-> FADH2 + Trans-Octadec-2-enoyl-CoA  (cytosol)
   Genes: XPB93492_1 or XPB95609_1
   Rhea 40843, 40844; MetaNetX MNXR95317

2. 3-cis-2-trans-enoyl-CoA isomerase, EC 5.3.3.8
   Octadecenoyl-CoA (n-C18:1CoA) <-> Trans-Octadec-2-enoyl-CoA  (cytosol)
   Genes: XPB92688_1 or XPB95683_1 or XPB95735_1 or XPB96599_1
   MetaNetX MNXR96942

3. 3-hydroxyacyl-CoA dehydratase (3-hydroxyoctadecanoyl-CoA), EC 4.2.1.134, 4.2.1.17
   (S)-3-Hydroxyoctadecanoyl-CoA <-> H2O + Trans-Octadec-2-enoyl-CoA  (cytosol)
   Genes: XPB92688_1 or XPB95683_1 or XPB95735_1 or XPB96599_1
   MetaNetX MNXR97893

4. 3-cis-2-trans-enoyl-CoA isomerase, EC 5.3.3.8
   Tetradecenoyl-CoA (n-C14:1CoA) <-> Trans-Tetradec-2-enoyl-CoA  (cytosol)
   Genes: XPB92688_1 or XPB95683_1 or XPB95735_1 or XPB96599_1
   MetaNetX MNXR96940

5. Acyl-CoA dehydrogenase (tetradecanoyl-CoA), EC 1.3.3.6, 1.3.8.7, 1.3.8.8, 1.3.8.9, 1.3.99.-, 1.3.99.3
   FAD + Tetradecanoyl-CoA (n-C14:0CoA) <-> FADH2 + Trans-Tetradec-2-enoyl-CoA  (cytosol)
   Genes: XPB93492_1 or XPB95609_1 or XPB95810_1
   Rhea 28358, 28359; KEGG R03990; MetaNetX MNXR95300

6. 3-hydroxyacyl-CoA dehydratase (3-hydroxytetradecanoyl-CoA), EC 4.2.1.17, 4.2.1.74
   (S)-3-Hydroxytetradecanoyl-CoA <-> H2O + Trans-Tetradec-2-enoyl-CoA  (cytosol)
   Genes: XPB92688_1 or XPB95683_1 or XPB95735_1 or XPB96599_1
   Rhea 31171, 31172; KEGG R04740; MetaNetX MNXR97891

7. 3-cis-2-trans-enoyl-CoA isomerase, EC 5.3.3.8
   Hexadecenoyl-CoA (n-C16:1CoA) <-> Trans-Hexadec-2-enoyl-CoA  (cytosol)
   Genes: XPB92688_1 or XPB95683_1 or XPB95735_1 or XPB96599_1
   MetaNetX MNXR96941

8. Acyl-CoA dehydrogenase (hexadecanoyl-CoA), EC 1.3.3.6, 1.3.8.7, 1.3.8.8, 1.3.8.9, 1.3.99.-, 1.3.99.3
   FAD + Palmitoyl-CoA (n-C16:0CoA) <-> FADH2 + Trans-Hexadec-2-enoyl-CoA  (cytosol)
   Genes: XPB93492_1 or XPB95609_1
   Rhea 30747, 30748; KEGG R01279; MetaNetX MNXR95301

9. 3-hydroxyacyl-CoA dehydratase (3-hydroxyhexadecanoyl-CoA), EC 4.2.1.17, 4.2.1.74
   (S)-3-Hydroxyhexadecanoyl-CoA <-> H2O + Trans-Hexadec-2-enoyl-CoA  (cytosol)
   Genes: XPB92688_1 or XPB95683_1 or XPB95735_1 or XPB96599_1
   Rhea 31163, 31164; KEGG R04738; MetaNetX MNXR97892

10. 3-ketoacyl-CoA thiolase
   3-Oxododecanoyl-CoA + CoA -> Acetyl-CoA + Decanoyl-CoA (n-C10:0CoA)  (cytosol)
   Genes: XPB96600_1

11. Acetyl-CoA C-acetyltransferase, EC 2.3.1.9
   2 Acetyl-CoA <-> Acetoacetyl-CoA + CoA  (cytosol)
   Genes: XPB94283_1 or XPB95921_1 or XPB96162_1 or XPB96228_1 or XPB96600_1
   Rhea 21036, 21037; KEGG R00238; MetaNetX MNXR95194

12. 3-hydroxyacyl-CoA dehydrogenase (acetoacetyl-CoA), EC 1.1.1.35
   Acetoacetyl-CoA + H+ + NADH <-> (S)-3-Hydroxybutanoyl-CoA + NAD+  (cytosol)
   Genes: XPB93784_1 or XPB95902_1 or XPB96599_1
   Rhea 30799, 30800; KEGG R01975; MetaNetX MNXR100541

13. 3-hydroxyacyl-CoA dehydratase (3-hydroxybutanoyl-CoA), EC 4.2.1.150, 4.2.1.17, 4.2.1.55
   (S)-3-Hydroxybutanoyl-CoA <-> Crotonoyl-CoA + H2O  (cytosol)
   Genes: XPB92688_1 or XPB95683_1 or XPB95735_1 or XPB96599_1
   Rhea 26558, 26559; KEGG R03026; MetaNetX MNXR97883

14. Acyl-CoA dehydrogenase (butanoyl-CoA)
   Crotonoyl-CoA + FADH2 -> Butanoyl-CoA + FAD  (cytosol)
   Genes: XPB95311_1

15. Acetyl-CoA C-acyltransferase (butanoyl-CoA) (r), EC 2.3.1.16, 2.3.1.9
   Acetyl-CoA + Butanoyl-CoA <-> 3-Oxohexanoyl-CoA + CoA  (cytosol)
   Genes: XPB94283_1 or XPB96600_1
   Rhea 31111, 31112; KEGG R01177; MetaNetX MNXR95196

16. 3-ketoacyl-CoA thiolase
   3-Oxohexanoyl-CoA + CoA -> Acetyl-CoA + Butanoyl-CoA  (cytosol)
   Genes: XPB96600_1

17. Acetyl-CoA C-acyltransferase (hexanoyl-CoA) (r), EC 2.3.1.9
   Acetyl-CoA + Hexanoyl-CoA (n-C6:0CoA) <-> 3-Oxooctanoyl-CoA + CoA  (cytosol)
   Genes: XPB94283_1 or XPB96600_1
   MetaNetX MNXR95197

18. 3-ketoacyl-CoA thiolase
   3-Oxooctanoyl-CoA + CoA -> Acetyl-CoA + Hexanoyl-CoA (n-C6:0CoA)  (cytosol)
   Genes: XPB96600_1

19. Acetyl-CoA C-acyltransferase (octanoyl-CoA) (r), EC 2.3.1.16, 2.3.1.9
   Acetyl-CoA + Octanoyl-CoA (n-C8:0CoA) <-> 3-Oxodecanoyl-CoA + CoA  (cytosol)
   Genes: XPB94283_1 or XPB96600_1
   Rhea 31087, 31088; KEGG R03778; MetaNetX MNXR95198

20. 3-ketoacyl-CoA thiolase
   3-Oxodecanoyl-CoA + CoA -> Acetyl-CoA + Octanoyl-CoA (n-C8:0CoA)  (cytosol)
   Genes: XPB96600_1

21. Acetyl-CoA C-acyltransferase (decanoyl-CoA) (r), EC 2.3.1.9
   Acetyl-CoA + Decanoyl-CoA (n-C10:0CoA) <-> 3-Oxododecanoyl-CoA + CoA  (cytosol)
   Genes: XPB94283_1 or XPB96600_1
   MetaNetX MNXR95199

22. 3-hydroxyacyl-CoA dehydrogenase (3-oxododecanoyl-CoA), EC 1.1.1.211, 1.1.1.35
   3-Oxododecanoyl-CoA + H+ + NADH <-> (S)-3-Hydroxydodecanoyl-CoA + NAD+  (cytosol)
   Genes: XPB95902_1 or XPB96599_1
   Rhea 31179, 31180; KEGG R04741; MetaNetX MNXR100546

23. 3-hydroxyacyl-CoA dehydratase (3-hydroxydodecanoyl-CoA), EC 4.2.1.17, 4.2.1.74
   (S)-3-Hydroxydodecanoyl-CoA <-> Trans-Dodec-2-enoyl-CoA + H2O  (cytosol)
   Genes: XPB92688_1 or XPB95683_1 or XPB95735_1 or XPB96599_1
   Rhea 31075, 31076; KEGG R04170; MetaNetX MNXR97890

24. Acyl-CoA dehydrogenase (dodecanoyl-CoA), EC 1.3.3.6, 1.3.8.7, 1.3.8.8, 1.3.99.-, 1.3.99.3
   Dodecanoyl-CoA (n-C12:0CoA) + FAD <-> Trans-Dodec-2-enoyl-CoA + FADH2  (cytosol)
   Genes: XPB93492_1 or XPB95609_1 or XPB95810_1
   Rhea 31039, 31040; KEGG R03857; MetaNetX MNXR95299

25. 3-hydroxyacyl-CoA dehydrogenase (3-oxododecanoyl-CoA), EC 1.1.1.211, 1.1.1.35
   (S)-3-Hydroxydodecanoyl-CoA + NAD+ -> 3-Oxododecanoyl-CoA + H+ + NADH  (cytosol)
   Genes: XPB93784_1 or XPB96599_1
   Rhea 31179, 31180; KEGG R04741; MetaNetX MNXR100546

26. Acetyl-CoA C-acyltransferase (dodecanoyl-CoA) (r), EC 2.3.1.16, 2.3.1.9
   Acetyl-CoA + Dodecanoyl-CoA (n-C12:0CoA) <-> 3-Oxotetradecanoyl-CoA + CoA  (cytosol)
   Genes: XPB94283_1 or XPB96600_1
   Rhea 31091, 31092; KEGG R03858; MetaNetX MNXR95201

27. 3-ketoacyl-CoA thiolase
   3-Oxotetradecanoyl-CoA + CoA -> Acetyl-CoA + Dodecanoyl-CoA (n-C12:0CoA)  (cytosol)
   Genes: XPB96600_1

28. Acetyl-CoA C-acyltransferase (tetradecanoyl-CoA) (r), EC 2.3.1.155, 2.3.1.16, 2.3.1.9
   Acetyl-CoA + Tetradecanoyl-CoA (n-C14:0CoA) <-> 3-Oxohexadecanoyl-CoA + CoA  (cytosol)
   Genes: XPB94283_1 or XPB96600_1
   Rhea 18161, 18162; KEGG R03991; MetaNetX MNXR95203

29. 3-ketoacyl-CoA thiolase
   3-Oxohexadecanoyl-CoA + CoA -> Acetyl-CoA + Tetradecanoyl-CoA (n-C14:0CoA)  (cytosol)
   Genes: XPB96600_1

30. Acetyl-CoA acyltransferase (hexadecanoyl-CoA), (r)
   3-Oxooctadecanoyl-CoA + CoA <-> Acetyl-CoA + Palmitoyl-CoA (n-C16:0CoA)  (cytosol)
   Genes: XPB94283_1 or XPB96600_1
   Rhea 35279, 35280; MetaNetX MNXR95204

31. Acetyl-CoA carboxylase, EC 6.4.1.2
   Acetyl-CoA + ATP + Bicarbonate -> ADP + H+ + Malonyl CoA + Phosphate  (cytosol)
   Genes: XPB96039_1 and XPB96638_1
   Rhea 11308, 11309; KEGG R00742; MetaNetX MNXR95219

32. Malonyl-CoA-ACP transacylase, EC 2.3.1.-, 2.3.1.0, 2.3.1.39, 2.3.1.85, 2.3.1.86
   Acyl carrier protein + Malonyl CoA <-> CoA + Malonyl-[acyl-carrier protein]  (cytosol)
   Genes: XPB96041_1 or XPB96043_1 or (XPB93615_1 and XPB95089_1)
   KEGG R01626; MetaNetX MNXR101421

33. Acetyl-CoA:oxalate CoA-transferase
   Acetyl-CoA + Oxalate <-> Acetate + Oxalyl-CoA  (cytosol)
   Genes: XPB93422_1

34. Acetyl-CoA C-acyltransferase (3-oxovaleryl-CoA)
   Acetyl-CoA + Propanoyl-CoA <-> 3-Ocopentanoyl-CoA + CoA  (cytosol)
   Genes: XPB94283_1
   MetaNetX MNXR105195

35. 3-hydroxyacyl-CoA dehydrogenase (3-hydroxyacyl-CoA dehydrogenase (3-oxovaleryl-CoA))
   3-Ocopentanoyl-CoA + H+ + NADH <-> 3-Hydroxypentoyl-CoA + NAD+  (cytosol)
   Genes: XPB93784_1 or XPB95902_1 or XPB96599_1
   MetaNetX MNXR100745

36. 3-hydroxyacyl-CoA dehydratase (3-hydroxypentanoyl-CoA)
   3-Hydroxypentoyl-CoA <-> H2O + Pent-2-enoyl-CoA  (cytosol)
   Genes: XPB92688_1 or XPB95683_1 or XPB95735_1 or XPB96599_1
   MetaNetX MNXR105198

37. 3-hydroxyacyl-CoA dehydrogenase (3-oxohexadecanoyl-CoA), EC 1.1.1.211, 1.1.1.35
   3-Oxohexadecanoyl-CoA + H+ + NADH <-> (S)-3-Hydroxyhexadecanoyl-CoA + NAD+  (cytosol)
   Genes: XPB95902_1 or XPB96599_1
   Rhea 31159, 31160; KEGG R04737; MetaNetX MNXR100548

38. 3-hydroxyacyl-CoA dehydrogenase (3-oxohexadecanoyl-CoA), EC 1.1.1.211, 1.1.1.35
   (S)-3-Hydroxyhexadecanoyl-CoA + NAD+ -> 3-Oxohexadecanoyl-CoA + H+ + NADH  (cytosol)
   Genes: XPB93784_1 or XPB96599_1
   Rhea 31159, 31160; KEGG R04737; MetaNetX MNXR100548

39. 3-hydroxyacyl-CoA dehydrogenase (3-oxotetradecanoyl-CoA), EC 1.1.1.211, 1.1.1.35
   3-Oxotetradecanoyl-CoA + H+ + NADH <-> (S)-3-Hydroxytetradecanoyl-CoA + NAD+  (cytosol)
   Genes: XPB95902_1 or XPB96599_1
   Rhea 31167, 31168; KEGG R04739; MetaNetX MNXR100547

40. 3-hydroxyacyl-CoA dehydrogenase (3-oxotetradecanoyl-CoA), EC 1.1.1.211, 1.1.1.35
   (S)-3-Hydroxytetradecanoyl-CoA + NAD+ -> 3-Oxotetradecanoyl-CoA + H+ + NADH  (cytosol)
   Genes: XPB93784_1 or XPB96599_1
   Rhea 31167, 31168; KEGG R04739; MetaNetX MNXR100547

41. Acyl-CoA dehydrogenase (octanoyl-CoA), EC 1.3.3.6, 1.3.8.7, 1.3.8.8, 1.3.99.-, 1.3.99.3
   FAD + Octanoyl-CoA (n-C8:0CoA) <-> FADH2 + Trans-Oct-2-enoyl-CoA  (cytosol)
   Genes: XPB93492_1 or XPB95609_1
   Rhea 30943, 30944; KEGG R03777; MetaNetX MNXR95304

42. 3-hydroxyacyl-CoA dehydratase (3-hydroxyoctanoyl-CoA), EC 4.2.1.17, 4.2.1.74
   (S)-3-Hydroxyoctanoyl-CoA <-> H2O + Trans-Oct-2-enoyl-CoA  (cytosol)
   Genes: XPB92688_1 or XPB95683_1 or XPB95735_1 or XPB96599_1
   Rhea 31199, 31200; KEGG R04746; MetaNetX MNXR97888

43. 3-hydroxyacyl-CoA dehydrogenase (3-oxodecanoyl-CoA), EC 1.1.1.211, 1.1.1.35
   3-Oxodecanoyl-CoA + H+ + NADH <-> (S)-3-Hydroxydecanoyl-CoA + NAD+  (cytosol)
   Genes: XPB95902_1 or XPB96599_1
   Rhea 31187, 31188; KEGG R04743; MetaNetX MNXR100545

44. 3-hydroxyacyl-CoA dehydratase (3-hydroxydecanoyl-CoA), EC 4.2.1.17, 4.2.1.74
   (S)-3-Hydroxydecanoyl-CoA <-> Trans-Dec-2-enoyl-CoA + H2O  (cytosol)
   Genes: XPB92688_1 or XPB95683_1 or XPB95735_1 or XPB96599_1
   Rhea 31191, 31192; KEGG R04744; MetaNetX MNXR97889

45. Acyl-CoA dehydrogenase (decanoyl-CoA), EC 1.3.99.3
   Decanoyl-CoA (n-C10:0CoA) + FAD <-> Trans-Dec-2-enoyl-CoA + FADH2  (cytosol)
   Genes: XPB93492_1 or XPB95609_1 or XPB95810_1
   MetaNetX MNXR95298

46. 3-hydroxyacyl-CoA dehydrogenase (3-oxodecanoyl-CoA), EC 1.1.1.211, 1.1.1.35
   (S)-3-Hydroxydecanoyl-CoA + NAD+ -> 3-Oxodecanoyl-CoA + H+ + NADH  (cytosol)
   Genes: XPB93784_1 or XPB96599_1
   Rhea 31187, 31188; KEGG R04743; MetaNetX MNXR100545

47. Acyl-CoA dehydrogenase (hexanoyl-CoA), EC 1.3.99.3
   FAD + Hexanoyl-CoA (n-C6:0CoA) <-> FADH2 + Trans-Hex-2-enoyl-CoA  (cytosol)
   Genes: XPB93492_1 or XPB95311_1 or XPB95609_1
   MetaNetX MNXR95303

48. 3-hydroxyacyl-CoA dehydratase (3-hydroxyhexanoyl-CoA), EC 4.2.1.17, 4.2.1.74
   (S)-3-Hydroxyhexanoyl-CoA <-> H2O + Trans-Hex-2-enoyl-CoA  (cytosol)
   Genes: XPB92688_1 or XPB95683_1 or XPB95735_1 or XPB96599_1
   Rhea 30547, 30548; KEGG R04749; MetaNetX MNXR97886

49. 3-hydroxyacyl-CoA dehydrogenase (3-oxooctanoyl-CoA), EC 1.1.1.211, 1.1.1.35
   3-Oxooctanoyl-CoA + H+ + NADH <-> (S)-3-Hydroxyoctanoyl-CoA + NAD+  (cytosol)
   Genes: XPB95902_1 or XPB96599_1
   Rhea 31195, 31196; KEGG R04745; MetaNetX MNXR100544

50. 3-hydroxyacyl-CoA dehydrogenase (3-oxooctanoyl-CoA), EC 1.1.1.211, 1.1.1.35
   (S)-3-Hydroxyoctanoyl-CoA + NAD+ -> 3-Oxooctanoyl-CoA + H+ + NADH  (cytosol)
   Genes: XPB93784_1 or XPB96599_1
   Rhea 31195, 31196; KEGG R04745; MetaNetX MNXR100544

51. Acyl-CoA dehydrogenase (butanoyl-CoA), EC 1.3.3.6, 1.3.8.1, 1.3.8.7, 1.3.99.-, 1.3.99.3
   Butanoyl-CoA + FAD -> Crotonoyl-CoA + FADH2  (cytosol)
   Genes: XPB93492_1 or XPB95311_1 or XPB95609_1
   Rhea 24004, 24005; KEGG R01175; MetaNetX MNXR95302

52. 3-hydroxyacyl-CoA dehydrogenase (3-oxohexanoyl-CoA), EC 1.1.1.211, 1.1.1.35
   3-Oxohexanoyl-CoA + H+ + NADH <-> (S)-3-Hydroxyhexanoyl-CoA + NAD+  (cytosol)
   Genes: XPB95902_1 or XPB96599_1
   Rhea 31143, 31144; KEGG R04748; MetaNetX MNXR100543

53. 3-hydroxyacyl-CoA dehydrogenase (3-oxohexanoyl-CoA), EC 1.1.1.211, 1.1.1.35
   (S)-3-Hydroxyhexanoyl-CoA + NAD+ -> 3-Oxohexanoyl-CoA + H+ + NADH  (cytosol)
   Genes: XPB93784_1 or XPB96599_1
   Rhea 31143, 31144; KEGG R04748; MetaNetX MNXR100543

54. 3-hydroxyacyl-CoA dehydrogenase (acetoacetyl-CoA), EC 1.1.1.35
   (S)-3-Hydroxybutanoyl-CoA + NAD+ -> Acetoacetyl-CoA + H+ + NADH  (cytosol)
   Genes: XPB93784_1 or XPB95902_1 or XPB96599_1
   Rhea 30799, 30800; KEGG R01975; MetaNetX MNXR100541

55. 3-ketoacyl-CoA thiolase, EC 2.3.1.9
   Acetoacetyl-CoA + CoA -> 2 Acetyl-CoA  (cytosol)
   Genes: XPB96600_1
   Rhea 21036, 21037; KEGG R00238; MetaNetX MNXR95194

56. 3-hydroxyacyl-CoA dehydrogenase (3-oxooctadecanoyl-CoA), peroxisomal, EC 1.1.1.35
   3-Oxooctadecanoyl-CoA + H+ + NADH <-> (S)-3-Hydroxyoctadecanoyl-CoA + NAD+  (cytosol)
   Genes: XPB95902_1 or XPB96599_1
   MetaNetX MNXR100549

57. 3-hydroxyacyl-CoA dehydrogenase (3-oxooctadecanoyl-CoA), EC 1.1.1.35
   (S)-3-Hydroxyoctadecanoyl-CoA + NAD+ -> 3-Oxooctadecanoyl-CoA + H+ + NADH  (cytosol)
   Genes: XPB92688_1 or XPB96599_1
   MetaNetX MNXR100549

Subsystem: Membrane Lipid Metabolism